ModelinRefCondition_fadh2_c (bgoli/cbmpy-dev): Purine and Pyrimidine Biosynthesis
Organism: an organism or community that the file does not name
17 reactions.
The model file names no subsystems; reactions are grouped by the subsystem or pathway that their identifiers have in BiGG, VMH, KEGG or MetaCyc, so a group may be only a fragment of its pathway.

1. CTP synthase (glutamine) (CTPS2), EC 6.3.4.2
   ATP + H2O + L-Glutamine + UTP => ADP + 2 H+ + Phosphate + L-Glutamate + CTP  (cytosol)

2. aspartate carbamoyltransferase (ASPCT), EC 2.1.3.2
   L-Aspartate + Carbamoyl phosphate => H+ + Phosphate + N-Carbamoyl-L-aspartate  (cytosol)

3. dihydroorotase (DHORTS), EC 3.5.2.3
   H2O + (S)-Dihydroorotate <=> H+ + N-Carbamoyl-L-aspartate  (cytosol)

4. adenylosuccinate lyase (ADSL2r), EC 4.3.2.2
   (S)-2-[5-Amino-1-(5-phospho-D-ribosyl)imidazole-4-carboxamido]succinate <=> 5-Amino-1-(5-Phospho-D-ribosyl)imidazole-4-carboxamide + Fumarate  (cytosol)

5. phosphoribosylaminoimidazolecarboxamide formyltransferase (AICART), EC 2.1.2.3
   5-Amino-1-(5-Phospho-D-ribosyl)imidazole-4-carboxamide + 10-Formyltetrahydrofolate <=> 5-Formamido-1-(5-phospho-D-ribosyl)imidazole-4-carboxamide + 5,6,7,8-Tetrahydrofolate  (cytosol)

6. IMP cyclohydrolase (IMPC), EC 2.1.2.3, 3.5.4.10
   H2O + IMP <=> 5-Formamido-1-(5-phospho-D-ribosyl)imidazole-4-carboxamide  (cytosol)

7. phosphoribosylglycinamide formyltransferase (GARFT), EC 2.1.2.2
   10-Formyltetrahydrofolate + N1-(5-Phospho-D-ribosyl)glycinamide <=> H+ + 5,6,7,8-Tetrahydrofolate + N2-Formyl-N1-(5-phospho-D-ribosyl)glycinamide  (cytosol)

8. phosphoribosylformylglycinamidine synthase (PRFGS), EC 6.3.5.3
   ATP + H2O + L-Glutamine + N2-Formyl-N1-(5-phospho-D-ribosyl)glycinamide => ADP + H+ + Phosphate + L-Glutamate + 2-(Formamido)-N1-(5-phospho-D-ribosyl)acetamidine  (cytosol)

9. phosphoribosylaminoimidazole synthase (PRAIS), EC 6.3.3.1
   ATP + 2-(Formamido)-N1-(5-phospho-D-ribosyl)acetamidine => ADP + 2 H+ + Phosphate + 5-amino-1-(5-phospho-D-ribosyl)imidazole  (cytosol)

10. adenylsuccinate lyase (ADSL1r), EC 4.3.2.2
   N6-(1,2-Dicarboxyethyl)-AMP <=> AMP + Fumarate  (cytosol)

11. IMP dehydrogenase (IMPD), EC 1.1.1.205
   NAD+ + H2O + IMP => H+ + NADH + Xanthosine 5'-phosphate  (cytosol)

12. GMP synthase (GMPS), EC 6.3.5.2
   ATP + Ammonium + Xanthosine 5'-phosphate => 2 H+ + Diphosphate + AMP + GMP  (cytosol)

13. GMP synthase (GMPS2), EC 6.3.5.2
   ATP + H2O + L-Glutamine + Xanthosine 5'-phosphate => 2 H+ + Diphosphate + L-Glutamate + AMP + GMP  (cytosol)

14. adenylosuccinate synthase (ADSS), EC 6.3.4.4
   GTP + L-Aspartate + IMP => 2 H+ + Phosphate + N6-(1,2-Dicarboxyethyl)-AMP + GDP  (cytosol)

15. orotidine-5'-phosphate decarboxylase (OMPDC), EC 4.1.1.23
   H+ + Orotidine 5'-phosphate => CO2 + UMP  (cytosol)

16. orotate phosphoribosyltransferase (ORPT), EC 2.4.2.10
   Diphosphate + Orotidine 5'-phosphate <=> 5-Phospho-alpha-D-ribose 1-diphosphate + Orotate  (cytosol)

17. glutamine phosphoribosyldiphosphate amidotransferase (GLUPRT), EC 2.4.2.14
   H2O + L-Glutamine + 5-Phospho-alpha-D-ribose 1-diphosphate => Diphosphate + L-Glutamate + 5-Phospho-beta-D-ribosylamine  (cytosol)